# Cardiolipin Biosynthesis CL(8:0/i-13:0/14:0/23:0) (SMP0432384)

Organism: Mus musculus
Category: Metabolite Pathway / Metabolic

## Description
Cardiolipin (CL) is an important component of the inner mitochondrial membrane where it constitutes about 20% of the total lipid composition. It is essential for the optimal function of numerous enzymes that are involved in mitochondrial energy metabolism (Wikipedia). Cardiolipin biosynthesis occurs mainly in the mitochondria, but there also exists an alternative synthesis route for CDP-diacylglycerol that takes place in the endoplasmic reticulum. This second route may supplement this pathway. All membrane-localized enzymes are coloured dark green in the image. First, dihydroxyacetone phosphate (or glycerone phosphate) from glycolysis is used by the cytosolic enzyme glycerol-3-phosphate dehydrogenase [NAD(+)] to synthesize sn-glycerol 3-phosphate. Second, the mitochondrial outer membrane enzyme glycerol-3-phosphate acyltransferase esterifies an acyl-group to the sn-1 position of sn-glycerol 3-phosphate to form 1-acyl-sn-glycerol 3-phosphate (lysophosphatidic acid or LPA). Third, the enzyme 1-acyl-sn-glycerol-3-phosphate acyltransferase converts LPA into phosphatidic acid (PA or 1,2-diacyl-sn-glycerol 3-phosphate) by esterifying an acyl-group to the sn-2 position of the glycerol backbone. PA is then transferred to the inner mitochondrial membrane to continue cardiolipin synthesis. Fourth, magnesium-dependent phosphatidate cytidylyltransferase catalyzes the conversion of PA into CDP-diacylglycerol. Fifth, CDP-diacylglycerol--glycerol-3-phosphate 3-phosphatidyltransferase synthesizes phosphatidylglycerophosphate (PGP). Sixth, phosphatidylglycerophosphatase and protein-tyrosine phosphatase dephosphorylates PGP to form phosphatidylglycerol (PG). Last, cardiolipin synthase catalyzes the synthesis of cardiolipin by transferring a phosphatidyl group from a second CDP-diacylglycerol to PG. It requires a divalent metal cation cofactor.

## References
PMID 3027100, PMID 3755721, PMID 3015943, PMID 1721057, PMID 16682971, PMID 16141072